Pathway: Metabolic pathways - Duganella zoogloeoides (part 8 of 8)
KEGG pathway dzo01100
Organism: Duganella zoogloeoides (Prokaryotes > Bacteria > Betaproteobacteria > Duganella)
Projected from a reference pathway through KEGG orthologs, so not all of it need apply to this organism.

Further reactions:
Glutathione <=> (5-L-Glutamyl)-L-amino acid. Glutathione + L-Amino acid <=> Cys-Gly + (5-L-Glutamyl)-L-amino acid (R01262, EC 2.3.2.2). Catalysed by gamma-glutamyltranspeptidase / glutathione hydrolase: ggt.
Glutathione <=> R-S-Glutathione. RX + Glutathione <=> Halide + R-S-Glutathione (R03522, EC 2.5.1.18). Catalysed by glutathione S-transferase: SR858_00265, SR858_00430, SR858_00510, SR858_06060, SR858_07525, SR858_15825, SR858_24845, SR858_26090.
R-S-Glutathione <=> R-S-Cysteinylglycine. R-S-Glutathione + H2O <=> R-S-Cysteinylglycine + L-Glutamate (R03916, EC 2.3.2.2). Catalysed by gamma-glutamyltranspeptidase / glutathione hydrolase: ggt.
R-S-Cysteinylglycine <=> S-Substituted L-cysteine. R-S-Cysteinylglycine + H2O <=> S-Substituted L-cysteine + Glycine (R04951, EC 3.4.11.1, 3.4.11.2). Catalysed by leucyl aminopeptidase: SR858_19395; aminopeptidase N: pepN.
Glutathione <=> 5-Oxoproline + Cys-Gly. Glutathione <=> Cys-Gly + 5-Oxoproline (R11861, EC 4.3.2.7). Catalysed by glutathione-specific gamma-glutamylcyclotransferase: SR858_18105.
Glutathione disulfide <=> Glutathione. Hydrogen peroxide + 2 Glutathione <=> Glutathione disulfide + 2 H2O (R00274, EC 1.11.1.9). Catalysed by glutathione peroxidase: SR858_02695, SR858_17385, SR858_26035.
Glutathione disulfide <=> Glutathione. 2 Glutathione + ROOH <=> Glutathione disulfide + H2O + ROH (R12578, EC 1.11.1.27). Catalysed by glutaredoxin/glutathione-dependent peroxiredoxin: SR858_21780.
L-Fucose <=> L-Fucono-1,5-lactone. L-Fucose + NAD+ <=> L-Fucono-1,5-lactone + NADH + H+ (R08926, EC 1.1.1.122). Catalysed by D-threo-aldose 1-dehydrogenase: SR858_26365.
Nitroalkane <=> Nitrite. Ethylnitronate + Oxygen + Reduced FMN <=> Acetaldehyde + Nitrite + FMN + H2O (R00025, EC 1.13.12.16). Catalysed by nitronate monooxygenase: SR858_08820, SR858_19240, SR858_25960.
Peptide <=> L-Proline. Peptide + H2O <=> L-Proline + Peptide (R00135, EC 3.4.11.5). Catalysed by proline iminopeptidase: pip (SR858_25720).
(R)-Malate <=> Pyruvate. (R)-Malate + NAD+ <=> Pyruvate + CO2 + NADH + H+ (R00215, EC 1.1.1.83). Catalysed by tartrate dehydrogenase/decarboxylase / D-malate dehydrogenase: SR858_02835, SR858_13030.
4-Hydroxy-2-oxoglutarate <=> Glyoxylate. 4-Hydroxy-2-oxoglutarate <=> Pyruvate + Glyoxylate (R00470, EC 4.1.3.42). Catalysed by 2-dehydro-3-deoxyphosphogluconate aldolase / (4S)-4-hydroxy-2-oxoglutarate aldolase: eda.
L-Asparagine <=> L-Aspartate. L-Asparagine + H2O <=> L-Aspartate + Ammonia (R00485, EC 3.5.1.1). Catalysed by L-asparaginase: SR858_27270.
ITP <=> IMP. ITP + H2O <=> IMP + Diphosphate (R00720, EC 3.6.1.66). Catalysed by XTP/dITP diphosphohydrolase: rdgB.
ITP <=> IDP. ATP + IDP <=> ADP + ITP (R00722, EC 2.7.4.6). Catalysed by nucleoside-diphosphate kinase: ndk.
Ethanol <=> Acetaldehyde. Ethanol + NAD+ <=> Acetaldehyde + NADH + H+ (R00754, EC 1.1.1.1). Catalysed by S-(hydroxymethyl)glutathione dehydrogenase / alcohol dehydrogenase: SR858_02575, SR858_13470.
ADP-ribose <=> D-Ribose 5-phosphate. ADP-ribose + H2O <=> AMP + D-Ribose 5-phosphate (R01054, EC 3.6.1.13, 3.6.1.-). Catalysed by ADP-ribose diphosphatase: SR858_17695.
O-Acetyl-L-homoserine <=> L-Homocysteine. O-Acetyl-L-homoserine + Hydrogen sulfide <=> L-Homocysteine + Acetate (R01287, EC 2.5.1.49). Catalysed by O-acetylhomoserine (thiol)-lyase: SR858_05945, SR858_20075.
Acyl-[acyl-carrier protein] <=> trans-2,3-Dehydroacyl-[acyl-carrier protein]. Acyl-[acyl-carrier protein] + NADP+ <=> trans-2,3-Dehydroacyl-[acyl-carrier protein] + NADPH + H+ (R01404, EC 1.3.1.10). Catalysed by enoyl-[acyl-carrier protein] reductase I: fabI.
5-Methylcytosine <=> Thymine. 5-Methylcytosine + H2O <=> Thymine + Ammonia (R01411, EC 3.5.4.1). Catalysed by cytosine/creatinine deaminase: SR858_04035.
1,4-beta-D-Xylan <=> D-Xylose. D-Xylose + 1,4-beta-D-Xylan <=> 1,4-beta-D-Xylan + H2O (R01433, EC 3.2.1.37). Catalysed by xylan 1,4-beta-xylosidase: SR858_08995, SR858_20730.
D-Xylose <=> D-Xylonolactone. D-Xylose + NAD+ <=> D-Xylonolactone + NADH + H+ (R01429, EC 1.1.1.175). Catalysed by D-xylose 1-dehydrogenase: SR858_08915, SR858_20700.
D-Xylonolactone <=> D-Xylonate. D-Xylonolactone + H2O <=> D-Xylonate (R02427, EC 3.1.1.110). Catalysed by xylono-1,5-lactonase: SR858_04230.
D-Xylonate <=> 2-Dehydro-3-deoxy-D-xylonate. D-Xylonate <=> 2-Dehydro-3-deoxy-D-xylonate + H2O (R02429, EC 4.2.1.82). Catalysed by xylonate dehydratase: SR858_20695.
Cob(I)alamin <=> Cobamide coenzyme. ATP + Cob(I)alamin <=> Triphosphate + Cobamide coenzyme (R01492, EC 2.5.1.17). Catalysed by cob(I)alamin adenosyltransferase: SR858_02670; cob(I)alamin adenosyltransferase: cobO.
Deoxycytidine <=> dCMP. dCMP + H2O <=> Deoxycytidine + Orthophosphate (R01664, EC 3.1.3.5, 3.1.3.89). Catalysed by 5'-nucleotidase: SR858_10580, SR858_21590; 5'/3'-nucleotidase: surE; 5'-nucleotidase: SR858_09400.
Pyridoxal <=> Pyridoxine. Pyridoxine + NADP+ <=> Pyridoxal + NADPH + H+ (R01708, EC 1.1.1.65). Catalysed by pyridoxine 4-dehydrogenase: SR858_08030.
Pyridoxal <=> Pyridoxamine. Pyridoxamine + H2O + Oxygen <=> Pyridoxal + Ammonia + Hydrogen peroxide (R01710, EC 1.4.3.5). Catalysed by pyridoxamine 5'-phosphate oxidase: pdxH.
Pyridoxal <=> Pyridoxine. Pyridoxine + Oxygen <=> Pyridoxal + Hydrogen peroxide (R01711, EC 1.4.3.5). Catalysed by pyridoxamine 5'-phosphate oxidase: pdxH.
(R)-S-Lactoylglutathione <=> (R)-Lactate. (R)-S-Lactoylglutathione + H2O <=> Glutathione + (R)-Lactate (R01736, EC 3.1.2.6). Catalysed by hydroxyacylglutathione hydrolase: gloB (SR858_10955).
2-Keto-D-gluconic acid <=> D-Gluconic acid. D-Gluconic acid + FAD <=> 2-Keto-D-gluconic acid + FADH2 (R01741, EC 1.1.99.3). Catalysed by gluconate 2-dehydrogenase alpha chain: SR858_00235, SR858_05675, SR858_25635; gluconate 2-dehydrogenase gamma chain: SR858_00230, SR858_05680, SR858_25640.
O-Acetyl-L-homoserine <=> L-Homoserine. Acetyl-CoA + L-Homoserine <=> CoA + O-Acetyl-L-homoserine (R01776, EC 2.3.1.31). Catalysed by homoserine O-acetyltransferase/O-succinyltransferase: SR858_02065.
D-Glucosamine <=> D-Glucosamine 6-phosphate. ATP + D-Glucosamine <=> ADP + D-Glucosamine 6-phosphate (R01961, EC 2.7.1.8). Catalysed by glucosamine kinase: SR858_20310.
O-Acetyl-L-homoserine <=> L-Homocysteine. O-Acetyl-L-homoserine + Thiosulfate + Thioredoxin + H+ <=> L-Homocysteine + Sulfite + Thioredoxin disulfide + Acetate (R02026). Catalysed by O-acetylhomoserine (thiol)-lyase: SR858_05945, SR858_20075.
Imidazole-4-acetaldehyde <=> Imidazole-4-acetate. Imidazole-4-acetaldehyde + NAD+ + H2O <=> Imidazole-4-acetate + NADH + H+ (R04065, EC 1.2.1.3). Catalysed by aldehyde dehydrogenase (NAD+): SR858_21480.
N-Methylhistamine <=> Methylimidazole acetaldehyde. N-Methylhistamine + H2O + Oxygen <=> Methylimidazole acetaldehyde + Ammonia + Hydrogen peroxide (R04674, EC 1.4.3.4). Catalysed by monoamine oxidase: SR858_08560.
Arachidonate <=> Phosphatidylcholine. Phosphatidylcholine + H2O <=> 1-Acyl-sn-glycero-3-phosphocholine + Arachidonate (R01317, EC 3.1.1.4). Catalysed by phospholipase A1/A2: SR858_12935.
Nicotinamide-beta-riboside <=> Nicotinamide. Nicotinamide-beta-riboside + Orthophosphate <=> Nicotinamide + alpha-D-Ribose 1-phosphate (R02294, EC 2.4.2.1). Catalysed by purine-nucleoside phosphorylase: xapA.
Nicotinamide-beta-riboside <=> Nicotinamide D-ribonucleotide. Nicotinamide D-ribonucleotide + H2O <=> Nicotinamide-beta-riboside + Orthophosphate (R02323, EC 3.1.3.5). Catalysed by 5'-nucleotidase: SR858_10580, SR858_21590; 5'/3'-nucleotidase: surE.
Nicotinamide D-ribonucleotide <=> NAD+. NAD+ + H2O <=> AMP + Nicotinamide D-ribonucleotide (R00103, EC 3.6.1.22). Catalysed by NAD+ diphosphatase: nudC.
Nicotinamide D-ribonucleotide <=> NAD+. ATP + Nicotinamide D-ribonucleotide <=> Diphosphate + NAD+ (R00137, EC 2.7.7.18). Catalysed by nicotinate-nucleotide adenylyltransferase: SR858_03645.
Nicotinamide D-ribonucleotide <=> Nicotinate D-ribonucleotide. Nicotinamide D-ribonucleotide + H2O <=> Nicotinate D-ribonucleotide + Ammonia (R02322, EC 3.5.1.42). Catalysed by nicotinamide-nucleotide amidase: SR858_01405.
L-Rhamnose <=> L-Rhamnulose (R02437, EC 5.3.1.14). Catalysed by L-rhamnose isomerase / sugar isomerase: rhaI (SR858_12825).
2,4-Diketo-3-deoxy-L-fuconate <=> (S)-Lactate. 2,4-Diketo-3-deoxy-L-fuconate + H2O <=> (S)-Lactate + Pyruvate (R10691, EC 3.7.1.26). Catalysed by 2,4-didehydro-3-deoxy-L-rhamnonate hydrolase: SR858_22880.
Deoxycytidine <=> Deoxyuridine. Deoxycytidine + H2O <=> Deoxyuridine + Ammonia (R02485, EC 3.5.4.5). Catalysed by cytidine deaminase: SR858_21470.
Deoxyuridine <=> dUMP. ATP + Deoxyuridine <=> ADP + dUMP (R02099, EC 2.7.1.21). Catalysed by thymidine kinase: SR858_10220.
Deoxyuridine <=> dUMP. dUMP + H2O <=> Deoxyuridine + Orthophosphate (R02102, EC 3.1.3.5, 3.1.3.89). Catalysed by 5'-nucleotidase: SR858_10580, SR858_21590; 5'/3'-nucleotidase: surE; 5'-nucleotidase: SR858_09400.
Deoxyuridine <=> Uracil. Deoxyuridine + Orthophosphate <=> Uracil + 2-Deoxy-D-ribose 1-phosphate (R02484, EC 2.4.2.4, 2.4.2.1). Catalysed by thymidine phosphorylase: deoA; purine-nucleoside phosphorylase: xapA.
(R)-Lactaldehyde <=> Methylglyoxal. (R)-Lactaldehyde + NAD+ <=> Methylglyoxal + NADH + H+ (R02527, EC 1.1.1.79). Catalysed by glyoxylate/hydroxypyruvate reductase: SR858_26670.
(R)-S-Lactoylglutathione <=> Methylglyoxal. (R)-S-Lactoylglutathione <=> Glutathione + Methylglyoxal (R02530, EC 4.4.1.5). Catalysed by lactoylglutathione lyase: gloA (SR858_00965).
2-Keto-D-gluconic acid <=> 6-Phospho-2-dehydro-D-gluconate. ATP + 2-Keto-D-gluconic acid <=> ADP + 6-Phospho-2-dehydro-D-gluconate (R02658, EC 2.7.1.13). Catalysed by dehydrogluconokinase: SR858_15435.
beta-D-Fructose 6-phosphate <=> alpha-D-Glucose 6-phosphate. alpha-D-Glucose 6-phosphate <=> beta-D-Fructose 6-phosphate (R02740, EC 5.3.1.9). Catalysed by glucose-6-phosphate isomerase: pgi.
2-Deoxy-D-ribose 1-phosphate <=> 2-Deoxy-D-ribose 5-phosphate (R02749, EC 5.4.2.7). Catalysed by phosphopentomutase: SR858_21490.
2-Deoxy-D-ribose 5-phosphate <=> D-Glyceraldehyde 3-phosphate. 2-Deoxy-D-ribose 5-phosphate <=> D-Glyceraldehyde 3-phosphate + Acetaldehyde (R01066, EC 4.1.2.4). Catalysed by deoxyribose-phosphate aldolase: deoC (SR858_21485).
3-Oxoacyl-[acyl-carrier protein] <=> (3R)-3-Hydroxyacyl-[acyl-carrier protein]. (3R)-3-Hydroxyacyl-[acyl-carrier protein] + NADP+ <=> 3-Oxoacyl-[acyl-carrier protein] + NADPH + H+ (R02767, EC 1.1.1.100). Catalysed by 3-oxoacyl-[acyl-carrier protein] reductase: SR858_06265, SR858_13835, SR858_15425, fabG.
(3R)-3-Hydroxyacyl-[acyl-carrier protein] <=> trans-2,3-Dehydroacyl-[acyl-carrier protein]. (3R)-3-Hydroxyacyl-[acyl-carrier protein] <=> trans-2,3-Dehydroacyl-[acyl-carrier protein] + H2O (R10208, EC 4.2.1.59). Catalysed by 3-hydroxyacyl-[acyl-carrier-protein] dehydratase: fabZ.
UDP-N-acetylmuramoyl-L-alanine <=> UDP-N-acetylmuramoyl-L-alanyl-D-glutamate. ATP + UDP-N-acetylmuramoyl-L-alanine + D-Glutamate <=> ADP + Orthophosphate + UDP-N-acetylmuramoyl-L-alanyl-D-glutamate (R02783, EC 6.3.2.9). Catalysed by UDP-N-acetylmuramoylalanine--D-glutamate ligase: murD (SR858_21820).
UDP-N-acetylmuramoyl-L-alanyl-gamma-D-glutamyl-L-lysine <=> UDPMurNAc(oyl-L-Ala-D-gamma-Glu-L-Lys-D-Ala-D-Ala). ATP + UDP-N-acetylmuramoyl-L-alanyl-gamma-D-glutamyl-L-lysine + D-Alanyl-D-alanine <=> ADP + Orthophosphate + UDPMurNAc(oyl-L-Ala-D-gamma-Glu-L-Lys-D-Ala-D-Ala) (R04573, EC 6.3.2.10). Catalysed by UDP-N-acetylmuramoyl-tripeptide--D-alanyl-D-alanine ligase: murF.
UDPMurNAc(oyl-L-Ala-D-gamma-Glu-L-Lys-D-Ala-D-Ala) <=> MurAc(oyl-L-Ala-D-gamma-Glu-L-Lys-D-Ala-D-Ala)-diphospho-undecaprenol. UDPMurNAc(oyl-L-Ala-D-gamma-Glu-L-Lys-D-Ala-D-Ala) + di-trans,poly-cis-Undecaprenyl phosphate <=> UMP + MurAc(oyl-L-Ala-D-gamma-Glu-L-Lys-D-Ala-D-Ala)-diphospho-undecaprenol (R05629, EC 2.7.8.13). Catalysed by phospho-N-acetylmuramoyl-pentapeptide-transferase: mraY.
MurAc(oyl-L-Ala-D-gamma-Glu-L-Lys-D-Ala-D-Ala)-diphospho-undecaprenol <=> Undecaprenyl-diphospho-N-acetylmuramoyl-(N-acetylglucosamine)-L-alanyl-gamma-D-glutamyl-L-lysyl-D-alanyl-D-alanine. MurAc(oyl-L-Ala-D-gamma-Glu-L-Lys-D-Ala-D-Ala)-diphospho-undecaprenol + UDP-N-acetyl-alpha-D-glucosamine <=> Undecaprenyl-diphospho-N-acetylmuramoyl-(N-acetylglucosamine)-L-alanyl-gamma-D-glutamyl-L-lysyl-D-alanyl-D-alanine + UDP (R05662, EC 2.4.1.227). Catalysed by UDP-N-acetylglucosamine--N-acetylmuramyl-(pentapeptide) pyrophosphoryl-undecaprenol N-acetylglucosamine transferase: murG.
XTP <=> Xanthosine 5'-phosphate. XTP + H2O <=> Xanthosine 5'-phosphate + Diphosphate (R02720, EC 3.6.1.66). Catalysed by XTP/dITP diphosphohydrolase: rdgB.
5-Hydroxyindoleacetaldehyde <=> Serotonin. Serotonin + H2O + Oxygen <=> 5-Hydroxyindoleacetaldehyde + Ammonia + Hydrogen peroxide (R02908, EC 1.4.3.4). Catalysed by monoamine oxidase: SR858_08560.
Pantetheine <=> Pantetheine 4'-phosphate. ATP + Pantetheine <=> ADP + Pantetheine 4'-phosphate (R02971, EC 2.7.1.33). Catalysed by type III pantothenate kinase: SR858_02190.
Leukotriene B4 <=> Leukotriene A4. Leukotriene A4 + H2O <=> Leukotriene B4 (R03057, EC 3.3.2.6). Catalysed by leukotriene-A4 hydrolase: SR858_24605.
UDP-N-acetylmuramoyl-L-alanine <=> UDP-N-acetylmuramate. ATP + UDP-N-acetylmuramate + L-Alanine <=> ADP + Orthophosphate + UDP-N-acetylmuramoyl-L-alanine (R03193, EC 6.3.2.8). Catalysed by UDP-N-acetylmuramate--alanine ligase: murC (SR858_21805).
4-Trimethylammoniobutanal <=> 4-Trimethylammoniobutanoate. 4-Trimethylammoniobutanal + NAD+ + H2O <=> 4-Trimethylammoniobutanoate + NADH + H+ (R03283, EC 1.2.1.3). Catalysed by aldehyde dehydrogenase (NAD+): SR858_21480.
2-Carboxy-2,5-dihydro-5-oxofuran-2-acetate <=> 3-Carboxy-cis,cis-muconate (R03307, EC 5.5.1.2). Catalysed by 3-carboxy-cis,cis-muconate cycloisomerase: pcaB (SR858_08505).
3-Carboxy-cis,cis-muconate <=> 3,4-Dihydroxybenzoate. 3,4-Dihydroxybenzoate + Oxygen <=> 3-Carboxy-cis,cis-muconate (R01631, EC 1.13.11.3). Catalysed by protocatechuate 3,4-dioxygenase, alpha subunit: SR858_08510; protocatechuate 3,4-dioxygenase, beta subunit: pcaH (SR858_08515).
2-Carboxy-2,5-dihydro-5-oxofuran-2-acetate <=> 2-Oxo-2,3-dihydrofuran-5-acetate. 2-Carboxy-2,5-dihydro-5-oxofuran-2-acetate <=> 2-Oxo-2,3-dihydrofuran-5-acetate + CO2 (R03470, EC 4.1.1.44). Catalysed by 4-carboxymuconolactone decarboxylase: SR858_22865, SR858_23955.
2',3'-Cyclic AMP <=> 3'-AMP. 2',3'-Cyclic AMP + H2O <=> 3'-AMP (R03537, EC 3.1.4.16). Catalysed by 2',3'-cyclic-nucleotide 2'-phosphodiesterase / 3'-nucleotidase: SR858_05415, SR858_10650.
3'-AMP <=> Adenosine. 3'-AMP + H2O <=> Adenosine + Orthophosphate (R01562, EC 3.1.3.6). Catalysed by 2',3'-cyclic-nucleotide 2'-phosphodiesterase / 3'-nucleotidase: SR858_05415, SR858_10650; 5'/3'-nucleotidase: surE.
2',3'-Cyclic UMP <=> 3'-UMP. 2',3'-Cyclic UMP + H2O <=> 3'-UMP (R03538, EC 3.1.4.16). Catalysed by 2',3'-cyclic-nucleotide 2'-phosphodiesterase / 3'-nucleotidase: SR858_05415, SR858_10650.
3'-UMP <=> Uridine. 3'-UMP + H2O <=> Uridine + Orthophosphate (R01877, EC 3.1.3.6). Catalysed by 2',3'-cyclic-nucleotide 2'-phosphodiesterase / 3'-nucleotidase: SR858_05415, SR858_10650; 5'/3'-nucleotidase: surE.
Carbamate <=> Carbamoyl phosphate. ATP + Carbamate <=> ADP + Carbamoyl phosphate (R01395, EC 6.3.5.5). Catalysed by carbamoyl-phosphate synthase large subunit: carB; carbamoyl-phosphate synthase small subunit: carA.
L-Selenocysteine <=> L-Alanine + Hydrogen selenide. L-Selenocysteine + Reduced acceptor <=> Hydrogen selenide + L-Alanine + Acceptor (R03599, EC 4.4.1.16). Catalysed by cysteine desulfurase / selenocysteine lyase: SR858_18230.
Hydrogen selenide <=> Selenophosphoric acid. ATP + Hydrogen selenide + H2O <=> AMP + Selenophosphoric acid + Orthophosphate (R03595, EC 2.7.9.3). Catalysed by selenide, water dikinase: selD (SR858_07290).
Selenophosphoric acid <=> L-Selenocysteinyl-tRNA(Sec). L-Seryl-tRNA(Sec) + Selenophosphoric acid <=> L-Selenocysteinyl-tRNA(Sec) + Orthophosphate (R08219, EC 2.9.1.1). Catalysed by L-seryl-tRNA(Ser) seleniumtransferase: selA (SR858_17885).
Linoleate <=> Phosphatidylcholine. Phosphatidylcholine + H2O <=> 1-Acyl-sn-glycero-3-phosphocholine + Linoleate (R07064, EC 3.1.1.4). Catalysed by phospholipase A1/A2: SR858_12935.
Glutaminyl-tRNA <=> L-Glutamine. ATP + L-Glutamine + tRNA(Gln) <=> AMP + Diphosphate + Glutaminyl-tRNA (R03652, EC 6.1.1.18). Catalysed by glutaminyl-tRNA synthetase: SR858_20485.
Aminoacetone <=> Methylglyoxal. Aminoacetone + H2O + Oxygen <=> Methylglyoxal + Ammonia + Hydrogen peroxide (R02529, EC 1.4.3.4). Catalysed by monoamine oxidase: SR858_08560.
Phylloquinone <=> Phylloquinol. Phylloquinone + NADH + H+ <=> Phylloquinol + NAD+ (R03816, EC 1.6.5.2). Catalysed by NAD(P)H dehydrogenase (quinone): SR858_05265; NAD(P)H dehydrogenase (quinone): wrbA, SR858_13345; NAD(P)H dehydrogenase (quinone): SR858_07770.
Glutaminyl-tRNA <=> L-Glutamyl-tRNA(Gln). Glutaminyl-tRNA + L-Glutamate + Orthophosphate + ADP <=> L-Glutamyl-tRNA(Gln) + L-Glutamine + ATP + H2O (R03905, EC 6.3.5.7). Catalysed by aspartyl-tRNA(Asn)/glutamyl-tRNA(Gln) amidotransferase subunit A: gatA (SR858_02135), SR858_16210; aspartyl-tRNA(Asn)/glutamyl-tRNA(Gln) amidotransferase subunit B: gatB (SR858_02130); aspartyl-tRNA(Asn)/glutamyl-tRNA(Gln) amidotransferase subunit C: gatC (SR858_02140).
2',3'-Cyclic CMP <=> 3'-CMP. 2',3'-Cyclic CMP + H2O <=> 3'-CMP (R03929, EC 3.1.4.16). Catalysed by 2',3'-cyclic-nucleotide 2'-phosphodiesterase / 3'-nucleotidase: SR858_05415, SR858_10650.
3'-CMP <=> Cytidine. 3'-CMP + H2O <=> Cytidine + Orthophosphate (R02370, EC 3.1.3.6). Catalysed by 2',3'-cyclic-nucleotide 2'-phosphodiesterase / 3'-nucleotidase: SR858_05415, SR858_10650; 5'/3'-nucleotidase: surE.
2-Methylbut-2-enoyl-CoA <=> (S)-2-Methylbutanoyl-CoA. (S)-2-Methylbutanoyl-CoA + Acceptor <=> 2-Methylbut-2-enoyl-CoA + Reduced acceptor (R03172, EC 1.3.8.1, 1.3.8.7). Catalysed by butyryl-CoA dehydrogenase: SR858_26765; acyl-CoA dehydrogenase: SR858_19755.
5-Hydroxyindoleacetaldehyde <=> 5-Hydroxyindoleacetate. 5-Hydroxyindoleacetaldehyde + NAD+ + H2O <=> 5-Hydroxyindoleacetate + H+ + NADH (R04903, EC 1.2.1.3). Catalysed by aldehyde dehydrogenase (NAD+): SR858_21480.
5-Hydroxykynurenamine <=> 4,6-Dihydroxyquinoline. 5-Hydroxykynurenamine + H2O + Oxygen <=> 4,6-Dihydroxyquinoline + Ammonia + Hydrogen peroxide + H2O (R04908, EC 1.4.3.4). Catalysed by monoamine oxidase: SR858_08560.
Se-Methyl-L-selenocysteine <=> Methaneselenol. Se-Methyl-L-selenocysteine + H2O <=> Pyruvate + Ammonia + Methaneselenol (R09366, EC 4.4.1.1). Catalysed by cystathionine gamma-lyase: SR858_10210.
L-Selenocystathionine <=> Selenohomocysteine. L-Selenocystathionine + H2O <=> Selenohomocysteine + Ammonia + Pyruvate (R04941, EC 4.4.1.13). Catalysed by cysteine-S-conjugate beta-lyase: SR858_10540.
Selenohomocysteine <=> L-Selenomethionine. Selenohomocysteine + 5-Methyltetrahydropteroyltri-L-glutamate <=> L-Selenomethionine + Tetrahydropteroyltri-L-glutamate (R09365, EC 2.1.1.13, 2.1.1.14). Catalysed by 5-methyltetrahydrofolate--homocysteine methyltransferase: metH; 5-methyltetrahydropteroyltriglutamate--homocysteine methyltransferase: SR858_12670.
L-Selenomethionine <=> Methaneselenol. L-Selenomethionine + H2O <=> Methaneselenol + Ammonia + 2-Oxobutanoate (R04770, EC 4.4.1.1). Catalysed by cystathionine gamma-lyase: SR858_10210.
L-Selenomethionine <=> Selenomethionyl-tRNA(Met). ATP + L-Selenomethionine + tRNA(Met) <=> AMP + Diphosphate + Selenomethionyl-tRNA(Met) (R04773, EC 6.1.1.10). Catalysed by methionyl-tRNA synthetase: metG (SR858_17140).
D-Urobilinogen <=> Bilirubin beta-diglucuronide. Bilirubin beta-diglucuronide + 2 H2O + 3 Reduced acceptor <=> D-Urobilinogen + 2 D-Glucuronate + 3 Acceptor (R04979, EC 3.2.1.31). Catalysed by beta-glucuronidase: SR858_23250.
2',3'-Cyclic GMP <=> Guanosine 3'-phosphate. 2',3'-Cyclic GMP + H2O <=> Guanosine 3'-phosphate (R05135, EC 3.1.4.16). Catalysed by 2',3'-cyclic-nucleotide 2'-phosphodiesterase / 3'-nucleotidase: SR858_05415, SR858_10650.
Guanosine 3'-phosphate <=> Guanosine. Guanosine 3'-phosphate + H2O <=> Guanosine + Orthophosphate (R02148, EC 3.1.3.6). Catalysed by 2',3'-cyclic-nucleotide 2'-phosphodiesterase / 3'-nucleotidase: SR858_05415, SR858_10650; 5'/3'-nucleotidase: surE.
trans-3-Chloroacrylic acid <=> trans-3-Chloroallyl aldehyde. trans-3-Chloroallyl aldehyde + H2O <=> trans-3-Chloroacrylic acid + 2 H+ (R05237, EC 1.2.1.3). Catalysed by aldehyde dehydrogenase (NAD+): SR858_21480.
trans-3-Chloroallyl aldehyde <=> trans-3-Chloro-2-propene-1-ol. trans-3-Chloro-2-propene-1-ol + NAD+ <=> trans-3-Chloroallyl aldehyde + NADH + H+ (R05233, EC 1.1.1.1). Catalysed by S-(hydroxymethyl)glutathione dehydrogenase / alcohol dehydrogenase: SR858_02575, SR858_13470.
cis-3-Chloroacrylic acid <=> cis-3-Chloroallyl aldehyde. cis-3-Chloroallyl aldehyde + H2O <=> cis-3-Chloroacrylic acid + 2 H+ (R05238, EC 1.2.1.3). Catalysed by aldehyde dehydrogenase (NAD+): SR858_21480.
cis-3-Chloroallyl aldehyde <=> cis-3-Chloro-2-propene-1-ol. cis-3-Chloro-2-propene-1-ol + NAD+ <=> cis-3-Chloroallyl aldehyde + NADH + H+ (R05234, EC 1.1.1.1). Catalysed by S-(hydroxymethyl)glutathione dehydrogenase / alcohol dehydrogenase: SR858_02575, SR858_13470.
Chloroacetic acid <=> Chloroacetaldehyde. Chloroacetaldehyde + NAD+ + H2O <=> Chloroacetic acid + NADH + H+ (R05286, EC 1.2.1.3). Catalysed by aldehyde dehydrogenase (NAD+): SR858_21480.
Chloroacetic acid <=> Glycolate. Chloroacetic acid + H2O <=> Glycolate + Hydrochloric acid (R05287, EC 3.8.1.2). Catalysed by 2-haloacid dehalogenase: SR858_09075.
cis-2-Chloro-4-carboxymethylenebut-2-en-1,4-olide <=> 2-Chloromaleylacetate. cis-2-Chloro-4-carboxymethylenebut-2-en-1,4-olide + H2O <=> 2-Chloromaleylacetate (R05511, EC 3.1.1.45). Catalysed by carboxymethylenebutenolidase: SR858_02610, SR858_23385.
D-Galactarate <=> 5-Dehydro-4-deoxy-D-glucarate. D-Galactarate <=> 5-Dehydro-4-deoxy-D-glucarate + H2O (R05608, EC 4.2.1.42). Catalysed by galactarate dehydratase: garD (SR858_21945).
L-Allothreonine <=> Glycine. L-Allothreonine <=> Glycine + Acetaldehyde (R06171, EC 4.1.2.48). Catalysed by threonine aldolase: ltaE.
(R,R)-Tartaric acid <=> 2-Hydroxy-3-oxosuccinate. (R,R)-Tartaric acid + NAD+ <=> 2-Hydroxy-3-oxosuccinate + NADH + H+ (R06180, EC 1.1.1.93). Catalysed by tartrate dehydrogenase/decarboxylase / D-malate dehydrogenase: SR858_02835, SR858_13030.
1-(1-Alkenyl)-sn-glycero-3-phosphoethanolamine <=> O-1-Alk-1-enyl-2-acyl-sn-glycero-3-phosphoethanolamine. O-1-Alk-1-enyl-2-acyl-sn-glycero-3-phosphoethanolamine + H2O <=> 1-(1-Alkenyl)-sn-glycero-3-phosphoethanolamine + Carboxylate (R07379, EC 3.1.1.4). Catalysed by phospholipase A1/A2: SR858_12935.
4-Fluoromuconolactone <=> 2-Maleylacetate. 4-Fluoromuconolactone + H2O <=> 2-Maleylacetate + Hydrofluoric acid (R08121, EC 3.1.1.45). Catalysed by carboxymethylenebutenolidase: SR858_02610, SR858_23385.
Ethanol <=> Acetaldehyde. Ethanol + Ubiquinone <=> Acetaldehyde + Ubiquinol (R09479, EC 1.1.5.5). Catalysed by alcohol dehydrogenase (quinone), cytochrome c subunit: SR858_00240, SR858_25630.
Linamarin <=> Acetone cyanohydrin. Linamarin + H2O <=> Acetone cyanohydrin + beta-D-Glucose (R10040, EC 3.2.1.21). Catalysed by beta-glucosidase: SR858_13290, SR858_14005, SR858_14105, SR858_16370, SR858_17845; beta-glucosidase: SR858_00830.
L-Allothreonine <=> L-2-Amino-3-oxobutanoic acid. L-Allothreonine + NADP+ <=> L-2-Amino-3-oxobutanoic acid + NADPH + H+ (R10851, EC 1.1.1.381). Catalysed by 3-hydroxy acid dehydrogenase / malonic semialdehyde reductase: SR858_18895.
(S)-2-Aminobutanoate <=> gamma-L-Glutamyl-L-2-aminobutyrate. ATP + L-Glutamate + (S)-2-Aminobutanoate <=> ADP + Orthophosphate + gamma-L-Glutamyl-L-2-aminobutyrate (R10993, EC 6.3.2.2). Catalysed by glutamate---cysteine ligase: gshA.
gamma-L-Glutamyl-L-2-aminobutyrate <=> Ophthalmate. ATP + gamma-L-Glutamyl-L-2-aminobutyrate + Glycine <=> ADP + Orthophosphate + Ophthalmate (R10994, EC 6.3.2.3). Catalysed by glutathione synthase: gshB.
H. pylori KDO2-lipid IVA <=> Stearoyl-KDO2-lipid IVA. Octadecanoyl-[acyl-carrier protein] + H. pylori KDO2-lipid IVA <=> Stearoyl-KDO2-lipid IVA + Acyl-carrier protein (R12193, EC 2.3.1.-). Catalysed by Kdo2-lipid IVA lauroyltransferase/acyltransferase: SR858_24885.
Acyl-[acyl-carrier protein] <=> Acyl phosphate. Acyl-[acyl-carrier protein] + Orthophosphate <=> Acyl phosphate + Acyl-carrier protein (R12240, EC 2.3.1.274). Catalysed by phosphate acyltransferase: plsX (SR858_16905).
Daidzin <=> Daidzein. Daidzin + H2O <=> Daidzein + beta-D-Glucose (R13051, EC 3.2.1.21). Catalysed by beta-glucosidase: SR858_13290, SR858_14005, SR858_14105, SR858_16370, SR858_17845; beta-glucosidase: SR858_00830.
Acyl-[acyl-carrier protein] + Malonyl-[acyl-carrier protein] <=> 3-Oxoacyl-[acyl-carrier protein] + CO2 + Acyl-carrier protein (R02768, EC 2.3.1.179, 2.3.1.41). Catalysed by 3-oxoacyl-[acyl-carrier-protein] synthase I: SR858_06255; 3-oxoacyl-[acyl-carrier-protein] synthase II: SR858_06270, fabF.

Other genes on the map:
ccoN (SR858_26465): cytochrome-c oxidase, cbb3-type subunit I [K00404; EC 7.1.1.9]
ccoO (SR858_26460): cytochrome-c oxidase, cbb3-type subunit II [K00405]
ccoP (SR858_26450): cytochrome-c oxidase, cbb3-type subunit III [K00406]
SR858_26455: cbb3-type cytochrome c oxidase subunit 3 [K00407]
petA (SR858_25075): ubiquinol-cytochrome c reductase iron-sulfur subunit [K00411; EC 7.1.1.8]
SR858_25080: cytochrome bc complex cytochrome b subunit [K00412]
SR858_25085: cytochrome c1 [K00413]
cydX (SR858_16120): cytochrome bd-I oxidase subunit CydX [K00424; EC 7.1.1.7]
SR858_04515: fatty acid desaturase [K00507; EC 1.14.19.1]
SR858_16550: acyl-CoA desaturase [K00507; EC 1.14.19.1]
atpB (SR858_26140): F0F1 ATP synthase subunit A [K02108]
SR858_26130: F0F1 ATP synthase subunit B [K02109]
atpE (SR858_26135): F0F1 ATP synthase subunit C [K02110]
atpA (SR858_26120): F0F1 ATP synthase subunit alpha [K02111; EC 7.1.2.2, 7.2.2.1]
atpD (SR858_26110): F0F1 ATP synthase subunit beta [K02112; EC 7.1.2.2, 7.2.2.1]
SR858_26125: F0F1 ATP synthase subunit delta [K02113]
SR858_26105: F0F1 ATP synthase subunit epsilon [K02114]
atpG (SR858_26115): F0F1 ATP synthase subunit gamma [K02115]
SR858_22075: cytochrome c oxidase assembly protein [K02258]
ctaD (SR858_22085): cytochrome c oxidase subunit I [K02274; EC 7.1.1.9]
SR858_14480: cytochrome c oxidase subunit II [K02275; EC 7.1.1.9]
coxB (SR858_22090): cytochrome c oxidase subunit II [K02275; EC 7.1.1.9]
SR858_22065: cytochrome c oxidase subunit 3 [K02276; EC 7.1.1.9]
cyoC (SR858_12160): cytochrome o ubiquinol oxidase subunit III [K02299]
cyoD (SR858_12165): cytochrome o ubiquinol oxidase subunit IV [K02300]
waaC (SR858_22220): lipopolysaccharide heptosyltransferase I [K02841; EC 2.4.99.23]
waaF (SR858_10055): lipopolysaccharide heptosyltransferase II [K02843; EC 2.4.99.24]
SR858_03310: O-antigen ligase family protein [K02847; EC 2.4.99.26]
SR858_21840: penicillin-binding protein 2 [K03587; EC 3.4.16.4]
mtgA (SR858_22365): monofunctional biosynthetic peptidoglycan transglycosylase [K03814; EC 2.4.99.28]
SR858_08485: aromatic ring-hydroxylating dioxygenase subunit alpha [K03862; EC 1.14.13.82]
SR858_08490: PDR/VanB family oxidoreductase [K03863]
SR858_15615: FAD-dependent oxidoreductase [K03885; EC 1.6.5.9]
SR858_10600: penicillin-binding protein 1A [K05366; EC 2.4.99.28, 3.4.16.4]
SR858_24085: penicillin-binding protein 1A [K05366; EC 2.4.99.28, 3.4.16.4]
pbpC (SR858_18450): penicillin-binding protein 1C [K05367; EC 2.4.99.28]
mrdA (SR858_02160): penicillin-binding protein 2 [K05515; EC 3.4.16.4]
mrdA (SR858_02175): penicillin-binding protein 2 [K05515; EC 3.4.16.4]
SR858_27605: D-alanyl-D-alanine carboxypeptidase family protein [K07258; EC 3.4.16.4]
SR858_04320: c-type cytochrome [K08738]
SR858_16380: c-type cytochrome [K08738]
SR858_18825: c-type cytochrome [K08738]
SR858_21555: c-type cytochrome [K08738]
SR858_14475: cbb3-type cytochrome c oxidase subunit I [K15408; EC 7.1.1.9]

Modules complete in this genome:
Serine biosynthesis, glycerate-3P => serine (M00020)
Shikimate pathway, phosphoenolpyruvate + erythrose-4P => chorismate (M00022)
Tryptophan biosynthesis, chorismate => tryptophan (M00023)
Phenylalanine biosynthesis, chorismate => phenylpyruvate => phenylalanine (M00024)
Tyrosine biosynthesis, chorismate => HPP => tyrosine (M00025)
Riboflavin biosynthesis, plants and bacteria, GTP => riboflavin/FMN/FAD (M00125)
Tetrahydrofolate biosynthesis, GTP => THF (M00126)
Histidine biosynthesis, PRPP => histidine (M00026)
Methionine degradation (M00035)
Pyrimidine degradation, uracil => beta-alanine, thymine => 3-aminoisobutanoate (M00046)
De novo purine biosynthesis, PRPP + glutamine => IMP (M00048)
Adenine ribonucleotide biosynthesis, IMP => ADP,ATP (M00049)
Guanine ribonucleotide biosynthesis, IMP => GDP,GTP (M00050)
Pyrimidine ribonucleotide biosynthesis, UMP => UDP/UTP,CDP/CTP (M00052)
Cytochrome c oxidase, cbb3-type (M00156)
Deoxyribonucleotide biosynthesis, ADP/GDP/CDP/UDP => dATP/dGTP/dCTP/dUTP (M00053)
beta-Oxidation, acyl-CoA synthesis (M00086)
CMP-KDO biosynthesis, ribulose-5P => CMP-KDO (M00063)
ADP-LDmanHep biosynthesis, sedoheptulose-7P => ADP-LDmanHep (M00064)
Cytochrome bd ubiquinol oxidase (M00153)
Cysteine biosynthesis, homocysteine + serine => cysteine (M00338)
Tyrosine degradation, tyrosine => homogentisate (M00044)
Histidine degradation, histidine => N-formiminoglutamate => glutamate (M00045)
NADH:quinone oxidoreductase, prokaryotes (M00144)
Succinate dehydrogenase, prokaryotes (M00149)
Citrate cycle, first carbon oxidation, oxaloacetate => 2-oxoglutarate (M00010)
Citrate cycle, second carbon oxidation, 2-oxoglutarate => oxaloacetate (M00011)
Glyoxylate cycle (M00012)
Glycolysis, core module involving three-carbon compounds (M00002)
Gluconeogenesis, oxaloacetate => fructose-6P (M00003)
PRPP biosynthesis, ribose-5P => PRPP (M00005)
Glycolysis (Embden-Meyerhof pathway), glucose => pyruvate (M00001)
NAD biosynthesis, aspartate => quinolinate => NAD (M00115)
Ubiquinone biosynthesis, prokaryotes, chorismate (+ polyprenyl-PP) => ubiquinol (M00117)
Glutathione biosynthesis, glutamate => glutathione (M00118)
Pentose phosphate pathway, non-oxidative phase, fructose-6P => ribose-5P (M00007)
Citrate cycle (TCA cycle, Krebs cycle) (M00009)
Proline biosynthesis, glutamate => proline (M00015)
Lysine biosynthesis, succinyl-DAP pathway, aspartate => lysine (M00016)
Threonine biosynthesis, aspartate => homoserine => threonine (M00018)
Coenzyme A biosynthesis, pantothenate => CoA (M00120)
Cobalamin biosynthesis, cobyrinate a,c-diamide => cobalamin (M00122)
Biotin biosynthesis, pimeloyl-ACP/CoA => biotin (M00123)
Lycopene biosynthesis, geranylgeranyl-PP => lycopene (M00097)
Assimilatory sulfate reduction, sulfate => H2S (M00176)
Cytochrome bc1 complex respiratory unit (M00151)
Cytochrome c oxidase, prokaryotes (M00155)
UDP-Glc biosynthesis, Glc => UDP-Glc (M00549)
Galactonate degradation, De Ley-Doudoroff pathway, galactonate => glycerate-3P (M00552)
Glycine cleavage system (M00621)
Cytochrome o ubiquinol oxidase (M00417)
Assimilatory nitrate reduction, nitrate => ammonia (M00531)
F-type ATPase, prokaryotes and chloroplasts (M00157)
Phosphate acetyltransferase-acetate kinase pathway, acetyl-CoA => acetate (M00579)
Leucine biosynthesis, 2-oxoisovalerate => 2-oxoisocaproate (M00432)
Fatty acid biosynthesis, initiation (M00082)
Fatty acid biosynthesis, elongation (M00083)
CAM (Crassulacean acid metabolism), dark (M00168)
Pyruvate oxidation, pyruvate => acetyl-CoA (M00307)
Phosphatidylethanolamine (PE) biosynthesis, PA => PS => PE (M00093)
Arginine biosynthesis, ornithine => arginine (M00844)
dTDP-L-Rha biosynthesis, Glc-1P => dTDP-L-Rha (M00793)
Arginine succinyltransferase pathway, arginine => glutamate (M00879)
Lipoic acid biosynthesis, plants and bacteria, octanoyl-ACP => dihydrolipoyl-E2/H (M00881)
Molybdenum cofactor biosynthesis, GTP => molybdenum cofactor (M00880)
Pyrimidine deoxyribonucleotide biosynthesis, UDP => dTTP (M00938)
Hydroxyproline degradation, trans-4-hydroxy-L-proline => 2-oxoglutarate (M00948)
Proline degradation, proline => glutamate (M00970)
Guanine ribonucleotide degradation, GMP => Urate (M00959)
UDP-GlcNAc biosynthesis, prokaryotes, Fru-6P => UDP-GlcNAc (M00909)
Adenine ribonucleotide degradation, AMP => Urate (M00958)
UDP-MurNAc biosynthesis, Fru-6P => UDP-MurNAc (M00995)
PreQ1 biosynthesis, GTP => 7-Aminomethyl-7-deazaguanine (M00988)
UDP-MurNAc biosynthesis, anhMurNAc => UDP-MurNAc (M00996)
UDP-Galf biosynthesis, UDP-Glc => UDP-Galf (M01004)
Zeaxanthin biosynthesis, lycopene => beta-carotene => zeaxanthin (M01045)
Methylcitrate cycle (M00982)
GDP-Man biosynthesis, Fru-6P => GDP-Man (M01000)
GDP-6-deoxy-Tal biosynthesis, GDP-Man => GDP-6-deoxy-Tal (M01019)

Related pathways:
Glycolysis / Gluconeogenesis; Citrate cycle (TCA cycle); Pentose phosphate pathway; Pentose and glucuronate interconversions; Fructose and mannose metabolism; Galactose metabolism; Ascorbate and aldarate metabolism; Fatty acid biosynthesis; Fatty acid degradation; Ubiquinone and other terpenoid-quinone biosynthesis; Oxidative phosphorylation; Arginine biosynthesis; Purine metabolism; Pyrimidine metabolism; Alanine, aspartate and glutamate metabolism; Glycine, serine and threonine metabolism; Monobactam biosynthesis; Cysteine and methionine metabolism; Valine, leucine and isoleucine degradation; Valine, leucine and isoleucine biosynthesis; Lysine biosynthesis; Lysine degradation; Penicillin and cephalosporin biosynthesis; Arginine and proline metabolism; Carbapenem biosynthesis; Histidine metabolism; Tyrosine metabolism; Phenylalanine metabolism; Chlorocyclohexane and chlorobenzene degradation; Benzoate degradation; Fluorobenzoate degradation; Tryptophan metabolism; Phenylalanine, tyrosine and tryptophan biosynthesis; Novobiocin biosynthesis; beta-Alanine metabolism; Taurine and hypotaurine metabolism; Selenocompound metabolism; Cyanoamino acid metabolism; D-Amino acid metabolism; Glutathione metabolism; Starch and sucrose metabolism; Other glycan degradation; Amino sugar and nucleotide sugar metabolism; Streptomycin biosynthesis; Polyketide sugar unit biosynthesis; Acarbose and validamycin biosynthesis; Lipopolysaccharide biosynthesis; O-Antigen nucleotide sugar biosynthesis; Exopolysaccharide biosynthesis; Peptidoglycan biosynthesis; Teichoic acid biosynthesis; Glycerolipid metabolism; Inositol phosphate metabolism; Glycerophospholipid metabolism; Ether lipid metabolism; Arachidonic acid metabolism; alpha-Linolenic acid metabolism; Pyruvate metabolism; Toluene degradation; Chloroalkane and chloroalkene degradation; Naphthalene degradation; Aminobenzoate degradation; Glyoxylate and dicarboxylate metabolism; Nitrotoluene degradation; Propanoate metabolism; Styrene degradation; Butanoate metabolism; C5-Branched dibasic acid metabolism; One carbon pool by folate; Methane metabolism; Thiamine metabolism; Riboflavin metabolism; Vitamin B6 metabolism; Nicotinate and nicotinamide metabolism; Pantothenate and CoA biosynthesis; Biotin metabolism; Lipoic acid metabolism; Folate biosynthesis; Porphyrin metabolism; Terpenoid backbone biosynthesis; Carotenoid biosynthesis; Pinene, camphor and geraniol degradation; Nitrogen metabolism; Sulfur metabolism; Degradation of flavonoids; Biosynthesis of various alkaloids; Biosynthesis of various plant secondary metabolites; Biosynthesis of unsaturated fatty acids
